One subsystem of Path2Models BMID000000140426, a genome-scale metabolic model of Bartonella quintana (strain Toulouse): 1 reaction and 4 genes.
The model assigns no subsystems; reactions are grouped by the KEGG pathway of their KEGG reaction, so a group may be only a fragment of its pathway. Arrows are two-way because the pipeline did not curate directions.

1. Acetyl-CoA:carbon-dioxide ligase (ADP-forming), EC 6.4.1.2
   H(+) + malonyl-CoA(5-) + ADP + phosphate <=> acetyl-CoA(4-) + ATP + bicarbonate  (intracellular)
   Genes: BQ00320 or BQ06520 or BQ06530 or BQ13250
   KEGG R00742

Subsystem: Aflatoxin biosynthesis